One subsystem of EMBL GEMs Corynebacterium coyleae DSM 44184, a genome-scale metabolic model of Corynebacterium coyleae DSM 44184: 7 reactions and 8 genes.
The model file names no subsystems; reactions are grouped by the subsystem or pathway that their identifiers have in BiGG, VMH, KEGG or MetaCyc, so a group may be only a fragment of its pathway.

1. Alanine racemase, EC 5.1.1.1
   L-Alanine ⇌ D-Alanine  (cytosol)
   Genes: alr

2. D-Amino acid dehydrogenase, EC 1.4.99.1
   D-Alanine + FAD + H2O → FADH2 + Ammonium + Pyruvate  (cytosol)
   Genes: WP_083279408.1

3. L-alanine transaminase, EC 2.6.1.2
   2-Oxoglutarate + L-Alanine ⇌ L-Glutamate + Pyruvate  (cytosol)
   Genes: dapC or WP_092102550.1 or WP_092102838.1

4. Aspartate transaminase, EC 2.6.1.1
   2-Oxoglutarate + L-Aspartate ⇌ L-Glutamate + Oxaloacetate  (cytosol)
   Genes: WP_092102838.1

5. L-asparaginase, EC 3.5.1.38
   L-Asparagine + H2O → L-Aspartate + Ammonium  (cytosol)
   Genes: I6L55_RS08455

6. Asparagine synthase (glutamine-hydrolysing), EC 6.3.5.4
   L-Aspartate + ATP + L-Glutamine + H2O → AMP + L-Asparagine + L-Glutamate + H+ + Diphosphate  (cytosol)
   Genes: asnB

7. L-aspartase, EC 4.3.1.1
   L-Aspartate → Fumarate + Ammonium  (cytosol)
   Genes: aspA

Genes: alr, dapC, WP_092102550.1, WP_092102838.1, I6L55_RS08455, asnB, aspA, WP_083279408.1

Subsystem: Alanine and Aspartate Metabolism